A KEGG organism pathway
Organism: Borreliella japonica (Prokaryotes > Bacteria > Spirochaetota > Borreliella)
Derived from the reference map by orthology, which does not show that the pathway is active here.

## Reaction sequence 1 (genes listed for only part of it)
Step 1: D-Fructose 6-phosphate <=> D-Mannose 6-phosphate. D-Mannose 6-phosphate <=> D-Fructose 6-phosphate (R00772, EC 5.3.1.8). Catalysed by mannose-6-phosphate isomerase: manA (QIA21_02610).
Step 2: D-Mannose 6-phosphate <=> D-Mannose 1-phosphate (R01818, EC 5.4.2.8). Catalysed by phosphomannomutase: QIA21_04815.
Step 3: D-Mannose 1-phosphate => GDP-mannose. Reaction R00885. No gene is listed for this step.

## Further reactions
UDP-N-acetyl-alpha-D-glucosamine => UDP-N-acetyl-3-(1-carboxyvinyl)-D-glucosamine. Phosphoenolpyruvate + UDP-N-acetyl-alpha-D-glucosamine <=> UDP-N-acetyl-3-(1-carboxyvinyl)-D-glucosamine + Orthophosphate (R00660, EC 2.5.1.7). Catalysed by UDP-N-acetylglucosamine 1-carboxyvinyltransferase: murA (QIA21_02970).
UDP-N-acetyl-3-(1-carboxyvinyl)-D-glucosamine => UDP-N-acetylmuramate. UDP-N-acetylmuramate + NAD+ <=> UDP-N-acetyl-3-(1-carboxyvinyl)-D-glucosamine + NADH + H+ (R03191, EC 1.3.1.98). Catalysed by UDP-N-acetylmuramate dehydrogenase: murB (QIA21_03585).
UDP-N-acetyl-3-(1-carboxyvinyl)-D-glucosamine => UDP-N-acetylmuramate. UDP-N-acetylmuramate + NADP+ <=> UDP-N-acetyl-3-(1-carboxyvinyl)-D-glucosamine + NADPH + H+ (R03192, EC 1.3.1.98). Catalysed by UDP-N-acetylmuramate dehydrogenase: murB.
D-Glucose 1-phosphate => UDP-glucose. UTP + D-Glucose 1-phosphate <=> Diphosphate + UDP-glucose (R00289, EC 2.7.7.9). Catalysed by UTP--glucose-1-phosphate uridylyltransferase: QIA21_01630, QIA21_04930.
UDP-glucuronate <=> UDP-D-galacturonate (R01385, EC 5.1.3.6). Catalysed by UDP-glucuronate 4-epimerase: QIA21_02805.
alpha-D-Glucose 6-phosphate <=> D-Fructose 6-phosphate (R13199, EC 5.3.1.9). Catalysed by glucose-6-phosphate isomerase: QIA21_04285.

The pathway described above: Biosynthesis of nucleotide sugars - Borreliella japonica
KEGG pathway bjo01250
Class: Pathway map
